Phosphotransferase system (PTS) - Streptococcus suis SC070731 (serotype 2)
KEGG pathway ssus02060
Organism: Streptococcus suis SC070731 (serotype 2) (Prokaryotes > Bacteria > Bacilli > Streptococcus)
The steps and any description are KEGG's general ones. This genome's genes are matched to them by orthology.
Class: Environmental Information Processing > Membrane transport

Interactions and regulation (reference wiring, genes placed by orthology)
- NJAUSS_1110 [ptsI] activates NJAUSS_1111 [ptsH] by phosphorylation.
- NJAUSS_1111 [ptsH] activates NJAUSS_1303 [ptsG], NJAUSS_1779 [scrA]/NJAUSS_1676 [scrA], NJAUSS_1380 [bglF], NJAUSS_0231 [treB], the complex of NJAUSS_0970 [lacE] + NJAUSS_0971 [lacF], the complex of NJAUSS_0765 [celB]/NJAUSS_0214 [celB]/NJAUSS_1909 [celB] + NJAUSS_0764 [celA]/NJAUSS_1912 [celA] + NJAUSS_0763 [celC]/NJAUSS_1911 [celC], the complex of NJAUSS_1644 [manZ]/NJAUSS_1267 [manZ]/NJAUSS_0429 [manZ] + NJAUSS_1643 [manY]/NJAUSS_1268 [manY]/NJAUSS_0428 [manY] + NJAUSS_0430 [manXa]/NJAUSS_1642 [manX]/NJAUSS_0427 [manX], the complex of NJAUSS_1127 [agaV] + NJAUSS_1125 [agaE] + NJAUSS_1126 [agaW] + NJAUSS_1129 [agaF], NJAUSS_1129 [agaF], the complex of NJAUSS_0196 [ulaA]/NJAUSS_1902 [ulaA] + NJAUSS_1900 [ulaC] + NJAUSS_0195 [ulaB]/NJAUSS_1901 [ulaB] and NJAUSS_1266 [gfrA] by phosphorylation.
- NJAUSS_1303 [ptsG] is linked to D-Glucose 6-phosphate (relation type not given).
- The complex of NJAUSS_1644 [manZ]/NJAUSS_1267 [manZ]/NJAUSS_0429 [manZ] + NJAUSS_1643 [manY]/NJAUSS_1268 [manY]/NJAUSS_0428 [manY] + NJAUSS_0430 [manXa]/NJAUSS_1642 [manX]/NJAUSS_0427 [manX] is linked to D-Mannose 6-phosphate (relation type not given).
- NJAUSS_1266 [gfrA] is linked to Fructoselysine 6-phosphate/Glucoselysine-6-phosphate (relation type not given).
- NJAUSS_1380 [bglF] is linked to Arbutin 6-phosphate/Salicin 6-phosphate (relation type not given).
- NJAUSS_1779 [scrA]/NJAUSS_1676 [scrA] is linked to Sucrose 6-phosphate (relation type not given).
- NJAUSS_1129 [agaF] is linked to D-Galactosamine 6-phosphate (relation type not given).
- The complex of NJAUSS_1127 [agaV] + NJAUSS_1125 [agaE] + NJAUSS_1126 [agaW] + NJAUSS_1129 [agaF] is linked to N-Acetyl-D-galactosamine 6-phosphate (relation type not given).
- NJAUSS_0231 [treB] is linked to alpha,alpha'-Trehalose 6-phosphate (relation type not given).
- The complex of NJAUSS_0970 [lacE] + NJAUSS_0971 [lacF] is linked to Lactose 6'-phosphate (relation type not given).
- The complex of NJAUSS_0196 [ulaA]/NJAUSS_1902 [ulaA] + NJAUSS_1900 [ulaC] + NJAUSS_0195 [ulaB]/NJAUSS_1901 [ulaB] is linked to L-Ascorbate 6-phosphate (relation type not given).
- The complex of NJAUSS_0765 [celB]/NJAUSS_0214 [celB]/NJAUSS_1909 [celB] + NJAUSS_0764 [celA]/NJAUSS_1912 [celA] + NJAUSS_0763 [celC]/NJAUSS_1911 [celC] is linked to N,N'-Diacetylchitobiose 6'-phosphate/6-Phospho-beta-D-glucosyl-(1,4)-D-glucose (relation type not given).
- NJAUSS_1111 [ptsH] activates NJAUSS_0864 [fruA] by phosphorylation.
- D-Glucose is linked to NJAUSS_1303 [ptsG] (relation type not given).
- D-Mannose is linked to the complex of NJAUSS_1644 [manZ]/NJAUSS_1267 [manZ]/NJAUSS_0429 [manZ] + NJAUSS_1643 [manY]/NJAUSS_1268 [manY]/NJAUSS_0428 [manY] + NJAUSS_0430 [manXa]/NJAUSS_1642 [manX]/NJAUSS_0427 [manX] (relation type not given).
- NJAUSS_0863 [fruK] is linked to beta-D-Fructose 1,6-bisphosphate (relation type not given).
- Fructoselysine/Glucoselysine is linked to NJAUSS_1266 [gfrA] (relation type not given).
- Sucrose is linked to NJAUSS_1779 [scrA]/NJAUSS_1676 [scrA] (relation type not given).
- Arbutin/Salicin is linked to NJAUSS_1380 [bglF] (relation type not given).
- N-Acetyl-D-galactosamine is linked to the complex of NJAUSS_1127 [agaV] + NJAUSS_1125 [agaE] + NJAUSS_1126 [agaW] + NJAUSS_1129 [agaF] (relation type not given).
- D-Galactosamine is linked to NJAUSS_1129 [agaF] (relation type not given).
- alpha,alpha-Trehalose is linked to NJAUSS_0231 [treB] (relation type not given).
- Lactose is linked to the complex of NJAUSS_0970 [lacE] + NJAUSS_0971 [lacF] (relation type not given).
- Ascorbate is linked to the complex of NJAUSS_0196 [ulaA]/NJAUSS_1902 [ulaA] + NJAUSS_1900 [ulaC] + NJAUSS_0195 [ulaB]/NJAUSS_1901 [ulaB] (relation type not given).
- Cellobiose/Chitobiose is linked to the complex of NJAUSS_0765 [celB]/NJAUSS_0214 [celB]/NJAUSS_1909 [celB] + NJAUSS_0764 [celA]/NJAUSS_1912 [celA] + NJAUSS_0763 [celC]/NJAUSS_1911 [celC] (relation type not given).

Genes
- NJAUSS_1110: phosphoenolpyruvate-protein kinase [K08483; EC 2.7.3.9]
- NJAUSS_1111: phosphocarrier protein HPr [K02784]
- NJAUSS_1303: phosphotransferase system IIC component, glucose/maltose/N-acetylglucosamine-specific [K02779; EC 2.7.1.199]
- NJAUSS_0369: phosphotransferase system IIC component, glucose/maltose/N-acetylglucosamine-specific [K20108; EC 2.7.1.208]
- NJAUSS_1779: phosphotransferase system IIC component, glucose/maltose/N-acetylglucosamine-specific [K02810; EC 2.7.1.211]
- NJAUSS_1676: phosphotransferase system IIC component, glucose/maltose/N-acetylglucosamine-specific [K02810; EC 2.7.1.211]
- NJAUSS_1380: phosphotransferase system IIC component, glucose/maltose/N-acetylglucosamine-specific [K02757; EC 2.7.1.-]
- NJAUSS_0231: phosphotransferase system IIC component, glucose/maltose/N-acetylglucosamine-specific [K02819; EC 2.7.1.201]
- NJAUSS_0971: phosphotransferase system cellobiose-specific component IIA [K02786; EC 2.7.1.207]
- NJAUSS_0970: phosphotransferase system cellobiose-specific component IIC [K02788; EC 2.7.1.207]
- NJAUSS_0763: phosphotransferase system cellobiose-specific component IIA [K02759; EC 2.7.1.196, 2.7.1.205]
- NJAUSS_1911: phosphotransferase system cellobiose-specific component IIA [K02759; EC 2.7.1.196, 2.7.1.205]
- NJAUSS_0764: phosphotransferase system cellobiose-specific component IIB [K02760; EC 2.7.1.196, 2.7.1.205]
- NJAUSS_1912: phosphotransferase system cellobiose-specific component IIB [K02760; EC 2.7.1.196, 2.7.1.205]
- NJAUSS_0765: phosphotransferase system cellobiose-specific component IIC [K02761]
- NJAUSS_0214: phosphotransferase system cellobiose-specific component IIC [K02761]
- NJAUSS_1909: Lichenan permease IIC component [K02761]
- NJAUSS_0430: phosphotransferase system, mannose/fructose-specific component IIA [K02793; EC 2.7.1.191]
- NJAUSS_1642: PTS system, mannose-specific component IIAB [K02794; EC 2.7.1.191]
- NJAUSS_0427: phosphotransferase system, mannose/fructose/N-acetylgalactosamine-specific component IIB [K02794; EC 2.7.1.191]
- NJAUSS_1643: mannose-specific PTS IIC [K02795]
- NJAUSS_1268: Sorbose permease IIC component [K02795]
- NJAUSS_0428: phosphotransferase system, mannose/fructose/N-acetylgalactosamine-specific component IIC [K02795]
- NJAUSS_1644: mannose-specific PTS IID [K02796]
- NJAUSS_1267: N-acetylgalactosamine permease IID component [K02796]
- NJAUSS_0429: phosphotransferase system, mannose/fructose/N-acetylgalactosamine-specific component IID [K02796]
- NJAUSS_1266: hypothetical protein [K19506; EC 2.7.1.-]
- NJAUSS_1129: phosphotransferase system, mannose/fructose-specific component IIA [K02744; EC 2.7.1.-]
- NJAUSS_1127: phosphotransferase system, mannose/fructose/N-acetylgalactosamine-specific component IIB [K02745; EC 2.7.1.-]
- NJAUSS_1126: phosphotransferase system, mannose/fructose/N-acetylgalactosamine-specific component IIC [K02746]
- NJAUSS_1125: phosphotransferase system, mannose/fructose/N-acetylgalactosamine-specific component IID [K02747]
- NJAUSS_1900: phosphotransferase system mannitol/fructose-specific IIA domain-containing protein [K02821; EC 2.7.1.194]
- NJAUSS_0195: phosphotransferase system, galactitol-specific IIB component [K02822; EC 2.7.1.194]
- NJAUSS_1901: phosphotransferase system, galactitol-specific IIB component [K02822; EC 2.7.1.194]
- NJAUSS_0196: Ascorbate-specific permease IIC component ulaA [K03475]
- NJAUSS_1902: PTS system ascorbate-specific ABC transporter subunit IIC [K03475]
- NJAUSS_0864: phosphotransferase system, fructose-specific IIC component [K02770; EC 2.7.1.202]
- NJAUSS_0863: fructose-1-phosphate kinase-like protein [K00882; EC 2.7.1.56]
